O-Antigen repeat unit biosynthesis - Mycobacterium tuberculosis Haarlem/NITR202
KEGG pathway mtuh00542
Organism: Mycobacterium tuberculosis Haarlem/NITR202 (Prokaryotes > Bacteria > Actinomycetota > Mycobacterium)
The steps and any description are KEGG's general ones. This genome's genes are matched to them by orthology.
Class: Metabolism > Glycan biosynthesis and metabolism

O-antigen is a repetitive glycan polymer synthesized as the most variable part in the lipopolysaccharide (LPS) biosynthesis (map00541). Structural diversity of O-antigen repeat units results from genetic diversity as summarized here for completely sequenced Escherichia coli genomes, many of which are for pathogenic strains.

Genes:
  I917_09275: UDP-phosphate alpha-N-acetylglucosaminyltransferase [K02851; EC 2.7.8.33, 2.7.8.35]
